One subsystem of GCF_009874195.1 (pascalaldo/bigg_models_data), a genome-scale metabolic model of an organism or community that the file does not name: 18 reactions and 21 genes.
The model file names no subsystems; reactions are grouped by the subsystem or pathway that their identifiers have in BiGG, VMH, KEGG or MetaCyc, so a group may be only a fragment of its pathway.

1. D-alanine-D-alanine ligase (reversible), EC 6.3.2.4
   2 D-Alanine + ATP <=> ADP + D-Alanyl-D-alanine + H+ + Phosphate  (cytosol)
   Genes: CLOINNGCF_009874195_02055 or CLOINNGCF_009874195_20175
   Rhea 11224, 11225; KEGG R01150; MetaNetX MNXR95678

2. UDP-N-acetylmuramoyl-L-alanyl-D-glutamyl-meso-2,6-diaminopimeloyl-D-alanyl-D-alanine synthetase, EC 6.3.2.10
   D-Alanyl-D-alanine + ATP + UDP-N-acetylmuramoyl-L-alanyl-D-gamma-glutamyl-meso-2,6-diaminopimelate => ADP + H+ + Phosphate + UDP-N-acetylmuramoyl-L-alanyl-D-glutamyl-meso-2,6-diaminopimeloyl-D-alanyl-D-alanine  (cytosol)
   Genes: CLOINNGCF_009874195_02050 or CLOINNGCF_009874195_06450
   MetaNetX MNXR105094

3. Phospho-N-acetylmuramoyl-pentapeptide-transferase (meso-2,6-diaminopimelate), EC 2.7.8.13
   Undecaprenyl phosphate + UDP-N-acetylmuramoyl-L-alanyl-D-glutamyl-meso-2,6-diaminopimeloyl-D-alanyl-D-alanine => Undecaprenyl-diphospho-N-acetylmuramoyl-L-alanyl-D-glutamyl-meso-2,6-diaminopimeloyl-D-alanyl-D-alanine + UMP  (cytosol)
   Genes: CLOINNGCF_009874195_11655
   MetaNetX MNXR102373

4. UDP-N-acetylglucosamine-N-acetylmuramyl-(pentapeptide)pyrophosphoryl-undecaprenol N-acetylglucosamine transferase, EC 2.4.1.227
   UDP-N-acetyl-D-glucosamine + Undecaprenyl-diphospho-N-acetylmuramoyl-L-alanyl-D-glutamyl-meso-2,6-diaminopimeloyl-D-alanyl-D-alanine => H+ + Undecaprenyl-diphospho-N-acetylmuramoyl-(N-acetylglucosamine)-L-ala-D-glu-meso-2,6-diaminopimeloyl-D-ala-D-ala + UDP  (cytosol)
   Genes: CLOINNGCF_009874195_08940
   Rhea 31227, 31228; KEGG R05032, R06174; MetaNetX MNXR139325

5. Fatty-acid-CoA thioesterase (tetradecanoate), EC 3.1.2.2
   H2O + Tetradecanoyl-CoA (n-C14:0CoA) => CoA + H+ + Tetradecanoate (n-C14:0)  (cytosol)
   MetaNetX MNXR99129

6. Glucosamine-1-phosphate N-acetyltransferase, EC 2.3.1.157, 2.3.1.4
   Acetyl-CoA + D-Glucosamine 1-phosphate => N-Acetyl-D-glucosamine 1-phosphate + CoA + H+  (cytosol)
   Genes: CLOINNGCF_009874195_13700 or CLOINNGCF_009874195_19215
   MetaNetX MNXR99841

7. UDP-N-acetylglucosamine diphosphorylase, EC 2.7.7.23
   N-Acetyl-D-glucosamine 1-phosphate + H+ + UTP => Diphosphate + UDP-N-acetyl-D-glucosamine  (cytosol)
   Genes: CLOINNGCF_009874195_13700 or CLOINNGCF_009874195_19215
   MetaNetX MNXR105033

8. UDP-N-acetylglucosamine 1-carboxyvinyltransferase, EC 2.5.1.7
   Phosphoenolpyruvate + UDP-N-acetyl-D-glucosamine => Phosphate + UDP-N-acetyl-3-O-(1-carboxyvinyl)-D-glucosamine  (cytosol)
   Genes: CLOINNGCF_009874195_17255
   Rhea 18681, 18682; KEGG R00660; MetaNetX MNXR105032

9. UDP-N-acetylenolpyruvoylglucosamine reductase, EC 1.3.1.98
   H+ + NADPH + UDP-N-acetyl-3-O-(1-carboxyvinyl)-D-glucosamine => NADP+ + UDP-N-acetylmuramate  (cytosol)
   Genes: CLOINNGCF_009874195_08935 or CLOINNGCF_009874195_20385
   Rhea 12248, 12249; KEGG R03192; MetaNetX MNXR141027

10. UDP-N-acetylmuramoyl-L-alanine synthetase, EC 6.3.2.8
   L-Alanine + ATP + UDP-N-acetylmuramate => ADP + H+ + Phosphate + UDP-N-acetylmuramoyl-L-alanine  (cytosol)
   Genes: CLOINNGCF_009874195_04985
   Rhea 23372, 23373; KEGG R03193; MetaNetX MNXR141024

11. UDP-N-acetylmuramoyl-L-alanyl-D-glutamate synthetase, EC 6.3.2.9
   ATP + D-Glutamate + UDP-N-acetylmuramoyl-L-alanine => ADP + H+ + Phosphate + UDP-N-acetylmuramoyl-L-alanyl-D-glutamate  (cytosol)
   Genes: CLOINNGCF_009874195_11650
   Rhea 16429, 16430; KEGG R02783; MetaNetX MNXR105038

12. UDP-N-acetylmuramoyl-L-alanyl-D-glutamyl-meso-2,6-diaminopimelate synthetase, EC 6.3.2.13
   Meso-2,6-Diaminoheptanedioate + ATP + UDP-N-acetylmuramoyl-L-alanyl-D-glutamate => ADP + H+ + Phosphate + UDP-N-acetylmuramoyl-L-alanyl-D-gamma-glutamyl-meso-2,6-diaminopimelate  (cytosol)
   Genes: CLOINNGCF_009874195_20960
   MetaNetX MNXR105013

13. UTP-glucose-1-phosphate uridylyltransferase (irreversible), EC 2.7.7.64, 2.7.7.9
   D-Glucose 1-phosphate + H+ + UTP => Diphosphate + UDPglucose  (cytosol)
   Genes: CLOINNGCF_009874195_19215
   Rhea 19889, 19890; KEGG R00289; MetaNetX MNXR143121

14. Glutamine-fructose-6-phosphate transaminase, EC 2.6.1.16
   D-Fructose 6-phosphate + L-Glutamine => D-Glucosamine 6-phosphate + L-Glutamate  (cytosol)
   Genes: CLOINNGCF_009874195_00465 or CLOINNGCF_009874195_09285 or CLOINNGCF_009874195_17725
   MetaNetX MNXR100107

15. Phosphoglucosamine mutase, EC 5.4.2.10
   D-Glucosamine 1-phosphate <=> D-Glucosamine 6-phosphate  (cytosol)
   Genes: CLOINNGCF_009874195_01025
   Rhea 23424, 23425; KEGG R02060; MetaNetX MNXR102526

16. Glutamate racemase, EC 5.1.1.3
   D-Glutamate <=> L-Glutamate  (cytosol)
   Genes: CLOINNGCF_009874195_14350
   Rhea 12813, 12814; KEGG R00260; MetaNetX MNXR100288

17. Myo-inositol 1-phosphatase, EC 3.1.3.25
   H2O + 1D-myo-Inositol 1-phosphate => Myo-Inositol + Phosphate  (cytosol)
   Genes: CLOINNGCF_009874195_08650
   Rhea 27670, 27671; KEGG R01185; MetaNetX MNXR101570

18. Undecaprenyl-diphosphatase
   H2O + Undecaprenyl diphosphate => H+ + Phosphate + Undecaprenyl phosphate  (cytosol)
   Genes: CLOINNGCF_009874195_11645
   Rhea 17069, 17070; MetaNetX MNXR105042

Genes: CLOINNGCF_009874195_02055, CLOINNGCF_009874195_20175, CLOINNGCF_009874195_13700, CLOINNGCF_009874195_19215, CLOINNGCF_009874195_00465, CLOINNGCF_009874195_09285, CLOINNGCF_009874195_17725, CLOINNGCF_009874195_14350, CLOINNGCF_009874195_08650, CLOINNGCF_009874195_11655, CLOINNGCF_009874195_01025, CLOINNGCF_009874195_20960, CLOINNGCF_009874195_17255, CLOINNGCF_009874195_08940, CLOINNGCF_009874195_11650, CLOINNGCF_009874195_04985, CLOINNGCF_009874195_08935, CLOINNGCF_009874195_20385, CLOINNGCF_009874195_11645, CLOINNGCF_009874195_02050, CLOINNGCF_009874195_06450

Subsystem: Cell Envelope Biosynthesis